Exchange and demand reactions in Anaerostipes caccae (metagenomic species pangenome msp_0200)
Subsystem of Gut microbiome atlas model msp_0200, a genome-scale metabolic model of Anaerostipes caccae (metagenomic species pangenome msp_0200). It holds 144 reactions.

Boundary reactions, boundary, both ways: Cl-; Cu2+; Mg; Ca2+; H2O; H2; Fe2+; fe3; L-Alanine; L-Arginine; L-Asparagine; L-Aspartate; L-Cysteine; L-Glutamate; L-Glutamine; L-Histidine; L-Isoleucine; L-Leucine; L-Lysine; L-Methionine; L-Phenylalanine; L-Threonine; L-Tryptophan; L-Tyrosine; L-Valine; Glycine; L-Proline; Mn2+; Co2+; Folate; H+; Zn2+; L-Serine.
Boundary reactions, boundary, enters the system: Sulfate; Nitrite; Phosphate; D-Glucose; Adenosine; AMP; Deoxyadenosine; Deoxycytidine; D-Ribose; Heme; HYXN; Inosine; LACT; Maltose; Niacin; Pyridoxal; Riboflavin; Sucrose; Thymidine; Thyminose; Uracil; Uridine; PAN; D-Fructose; D-Mannose; beta D-Galactose; Starch; Melibiose.
Boundary reactions, boundary, leaves the system: NH3; Biomass; Butyrate; D-Lactate; Ethanol; Formate; L-Lactate; Propionate; CO2; Acetate; Succinate; (S,S)-2,3-Butanediol; BDOH; H2S; Acetaldehyde; Choline; Acetoacetate; Formaldehyde; Fumarate; indol; Isovaleric acid.
Boundary reactions, boundary, closed by default: O2; Amylotriose; BIOT; Cytidine; Cytosine; D-Alanine; Deoxyguanosine; Deoxyinosine; Deoxyuridine; D-Serine; Glycerol; GSH; Guanine; Homocysteine; L-Arabinose; L-Inositol; Ornithine; PPi; XAN; 5'-Deoxyadenosine; BET; Calomide; Cbl; Citrate; Cys-Gly; Dulcose; Glycolaldehyde; Maltohexaose; Methanol; N-Acetyl-D-glucosamine; PM; Putrescine; Salicin; Sorbitol; Spermidine; Taurine; Thiamin; TRHL; Tryptamine; Tyramine; Ursin; Oxidized glutathione; Adenine; Nicotinamide; 4-Hydroxybenzoate; D-Glutamate; N-Acetyl-D-mannosamine; Siroheme; Menaquinone 7; 2-Demethylmenaquinone 8; Menaquinone 8; Ubiquinone-8; ABEE; Neu5Ac; Nicotinamide ribonucleotide; 1,2-Diacyl-sn-glycerol dioctadecanoyl; Oxalate; D-Mannitol; Amylose; Melitose; H2O2; Sulfite.